One subsystem of 1056 (emmaatlls/git_repository_emma), a genome-scale metabolic model of an organism or community that the file does not name: 6 reactions and 7 genes.
The model file names no subsystems; reactions are grouped by the subsystem or pathway that their identifiers have in BiGG, VMH, KEGG or MetaCyc, so a group may be only a fragment of its pathway.

1. A6PAG
   ATP + D-Galactose => ADP + D-Galactose 6-phosphate + H+  (cytosol)

2. CD6P
   CTP + D-Fructose 6-phosphate => CDP + D-Fructose 1,6-bisphosphate + H+  (cytosol)
   Genes: LGNGDG_02249

3. D Fructose 1 phosphate D glyceraldehyde 3 phosphate lyase, EC 4.1.2.13
   D-Fructose 1-phosphate <=> Dihydroxyacetone phosphate + D-Glyceraldehyde  (cytosol)
   Genes: LGNGDG_02135 or LGNGDG_02182 or LGNGDG_02812

4. ID6P
   D-Fructose 6-phosphate + ITP => D-Fructose 1,6-bisphosphate + H+ + IDP  (cytosol)
   Genes: LGNGDG_02249

5. Mannose 1 phosphate guanylyltransferase, EC 2.7.7.13
   GTP + H+ + D-Mannose 1-phosphate => GDP-D-mannose + Diphosphate  (cytosol)
   Genes: LGNGDG_01257 or LGNGDG_01996 or LGNGDG_03179

6. UTP:D-fructose-6-phosphate 1-phosphotransferase EC:2.7.1.11
   D-Fructose 6-phosphate + UTP => D-Fructose 1,6-bisphosphate + H+ + UDP  (cytosol)
   Genes: LGNGDG_02249

Genes: LGNGDG_02249, LGNGDG_02135, LGNGDG_02182, LGNGDG_02812, LGNGDG_01257, LGNGDG_01996, LGNGDG_03179

Subsystem: Fructose and mannose metabolism